Glutathione metabolism in Lactiplantibacillus plantarum WCFS1
Subsystem of Published model iBT721_fixed, a genome-scale metabolic model of Lactiplantibacillus plantarum WCFS1. It holds 1 reaction and 4 genes.
The model file names no subsystems; reactions are grouped by the subsystem or pathway that their identifiers have in BiGG, VMH, KEGG or MetaCyc, so a group may be only a fragment of its pathway.

- 2 Reduced glutathione + NADP+ ⇌ Oxidized glutathione + H+ + NADPH in the cytosol. glutathione disulfide reductase, encoded by lp_0369 or lp_3267 or lp_1253 or lp_1822.

Genes: lp_0369, lp_3267, lp_1253, lp_1822